Bacillus_subtilis_subsp._subtilis_str._168_SEED_model (yw595/SEED): Glutathione metabolism
Organism: Bacillus subtilis subsp. subtilis str. 168
3 reactions and 3 genes.
The model file names no subsystems; reactions are grouped by the subsystem or pathway that their identifiers have in BiGG, VMH, KEGG or MetaCyc, so a group may be only a fragment of its pathway.

- H2O + GSH <=> L-Glutamate + Cys-Gly in the cytosol. glutathione hydralase (periplasmic) (EC 2.3.2.2), encoded by peg.1845.
- NADP + Isocitrate => NADPH + CO2 + 2-Oxoglutarate in the cytosol. Isocitrate:NADP+ oxidoreductase (decarboxylating) (EC 1.1.1.42), encoded by peg.2916.
- H2O2 + 2 GSH => 2 H2O + Oxidized glutathione in the cytosol. Glutathione:hydrogen-peroxide oxidoreductase (EC 1.11.1.9), encoded by peg.2196.

Genes: peg.1845, peg.2916, peg.2196